Pathway: Biosynthesis of amino acids - Caldibacillus thermoamylovorans
KEGG pathway bthv01230
Organism: Caldibacillus thermoamylovorans (Prokaryotes > Bacteria > Bacilli > Caldibacillus)
Projected from a reference pathway through KEGG orthologs, so not all of it need apply to this organism.
Class: Pathway map

This map presents a modular architecture of the biosynthesis pathways of twenty amino acids, which may be viewed as consisting of the core part and its extensions. The core part is the KEGG module for conversion of three-carbon compounds from glyceraldehyde-3P to pyruvate, together with the pathways around serine and glycine. This KEGG module is the most conserved one in the KEGG MODULE database and is found in almost all the completely sequenced genomes. The extensions are the pathways containing the reaction modules RM001, RM033, RM032, and RM002 for biosynthesis of branched-chain amino acids (left) and basic amino acids (bottom), and the pathways for biosynthesis of histidine and aromatic amino acids (top right). It is interesting to note that the so-called essential amino acids that cannot be synthesized in human and other organisms generally appear in these extensions. Furthermore, the bottom extension of basic amino acids appears to be most divergent containing multiple pathways for lysine biosynthesis and multiple gene sets for arginine biosynthesis.

## Valine/isoleucine biosynthesis, pyruvate => valine / 2-oxobutanoate => isoleucine (module M00019, complete in this genome)
1) Pyruvate => (S)-2-Acetolactate. (S)-2-Acetolactate + CO2 <=> 2 Pyruvate (R00226, EC 2.2.1.6). Catalysed by acetolactate synthase I/II/III large subunit: ilvB (CQJ30_14565); acetolactate synthase I/III small subunit: CQJ30_14570.
2) (S)-2-Acetolactate <=> 3-Hydroxy-3-methyl-2-oxobutanoic acid (R05071, EC 1.1.1.86). Catalysed by ketol-acid reductoisomerase: CQJ30_14575.
3) 3-Hydroxy-3-methyl-2-oxobutanoic acid => (R)-2,3-Dihydroxy-3-methylbutanoate. (R)-2,3-Dihydroxy-3-methylbutanoate + NADP+ <=> 3-Hydroxy-3-methyl-2-oxobutanoic acid + NADPH + H+ (R04440, EC 1.1.1.86). Catalysed by ketol-acid reductoisomerase: CQJ30_14575.
* Alternative to steps 2-3: (S)-2-Acetolactate => (R)-2,3-Dihydroxy-3-methylbutanoate. (R)-2,3-Dihydroxy-3-methylbutanoate + NADP+ <=> (S)-2-Acetolactate + NADPH + H+ (R04439, EC 1.1.1.86). Catalysed by ketol-acid reductoisomerase: CQJ30_14575.
4) (R)-2,3-Dihydroxy-3-methylbutanoate => 3-Methyl-2-oxobutanoic acid. (R)-2,3-Dihydroxy-3-methylbutanoate <=> 3-Methyl-2-oxobutanoic acid + H2O (R04441, EC 4.2.1.9). Catalysed by dihydroxy-acid dehydratase: ilvD (CQJ30_08725).
5) 3-Methyl-2-oxobutanoic acid <=> L-Valine. L-Valine + 2-Oxoglutarate <=> 3-Methyl-2-oxobutanoic acid + L-Glutamate (R01214, EC 2.6.1.42). Catalysed by branched-chain amino acid aminotransferase: CQJ30_14280.
6) New starting compound: 2-Oxobutanoate => (S)-2-Aceto-2-hydroxybutanoate. Pyruvate + 2-Oxobutanoate <=> (S)-2-Aceto-2-hydroxybutanoate + CO2 (R08648, EC 2.2.1.6). Catalysed by acetolactate synthase I/II/III large subunit: ilvB; acetolactate synthase I/III small subunit: CQJ30_14570.
7) (S)-2-Aceto-2-hydroxybutanoate <=> (R)-3-Hydroxy-3-methyl-2-oxopentanoate (R05069, EC 1.1.1.86). Catalysed by ketol-acid reductoisomerase: CQJ30_14575.
8) (R)-3-Hydroxy-3-methyl-2-oxopentanoate => (R)-2,3-Dihydroxy-3-methylpentanoate. (R)-2,3-Dihydroxy-3-methylpentanoate + NADP+ <=> (R)-3-Hydroxy-3-methyl-2-oxopentanoate + NADPH + H+ (R05068, EC 1.1.1.86). Catalysed by ketol-acid reductoisomerase: CQJ30_14575.
9) (R)-2,3-Dihydroxy-3-methylpentanoate => (S)-3-Methyl-2-oxopentanoic acid. (R)-2,3-Dihydroxy-3-methylpentanoate <=> (S)-3-Methyl-2-oxopentanoic acid + H2O (R05070, EC 4.2.1.9). Catalysed by dihydroxy-acid dehydratase: ilvD.
10) (S)-3-Methyl-2-oxopentanoic acid <=> L-Isoleucine. L-Isoleucine + 2-Oxoglutarate <=> (S)-3-Methyl-2-oxopentanoic acid + L-Glutamate (R02199, EC 2.6.1.42). Catalysed by branched-chain amino acid aminotransferase: CQJ30_14280.

## Lysine biosynthesis, acetyl-DAP pathway, aspartate => lysine (module M00525, complete in this genome)
1) L-Aspartate => 4-Phospho-L-aspartate. ATP + L-Aspartate <=> ADP + 4-Phospho-L-aspartate (R00480, EC 2.7.2.4). Catalysed by aspartate kinase: CQJ30_08530, CQJ30_09950.
2) 4-Phospho-L-aspartate => L-Aspartate 4-semialdehyde. L-Aspartate 4-semialdehyde + Orthophosphate + NADP+ <=> 4-Phospho-L-aspartate + NADPH + H+ (R02291, EC 1.2.1.11). Catalysed by aspartate-semialdehyde dehydrogenase: CQJ30_08525.
3) L-Aspartate 4-semialdehyde => (2S,4S)-4-Hydroxy-2,3,4,5-tetrahydrodipicolinate. L-Aspartate 4-semialdehyde + Pyruvate <=> (2S,4S)-4-Hydroxy-2,3,4,5-tetrahydrodipicolinate + H2O (R10147, EC 4.3.3.7). Catalysed by 4-hydroxy-tetrahydrodipicolinate synthase: CQJ30_08535.
4) (2S,4S)-4-Hydroxy-2,3,4,5-tetrahydrodipicolinate => 2,3,4,5-Tetrahydrodipicolinate. 2,3,4,5-Tetrahydrodipicolinate + NAD+ + H2O <=> (2S,4S)-4-Hydroxy-2,3,4,5-tetrahydrodipicolinate + NADH + H+ (R04198, EC 1.17.1.8). Catalysed by 4-hydroxy-tetrahydrodipicolinate reductase: CQJ30_11275. Alternatively: 2,3,4,5-Tetrahydrodipicolinate + NADP+ + H2O <=> (2S,4S)-4-Hydroxy-2,3,4,5-tetrahydrodipicolinate + NADPH + H+ (R04199, EC 1.17.1.8). Catalysed by 4-hydroxy-tetrahydrodipicolinate reductase: CQJ30_11275.
5) 2,3,4,5-Tetrahydrodipicolinate => N-Acetyl-L-2-amino-6-oxopimelate. 2,3,4,5-Tetrahydrodipicolinate + Acetyl-CoA + H2O <=> N-Acetyl-L-2-amino-6-oxopimelate + CoA (R04364, EC 2.3.1.89). Catalysed by tetrahydrodipicolinate N-acetyltransferase: dapD (CQJ30_07510).
6) N-Acetyl-L-2-amino-6-oxopimelate => N6-Acetyl-LL-2,6-diaminoheptanedioate. N6-Acetyl-LL-2,6-diaminoheptanedioate + 2-Oxoglutarate <=> N-Acetyl-L-2-amino-6-oxopimelate + L-Glutamate (R04467, EC 2.6.1.-). Catalysed by aminotransferase: CQJ30_07470.
7) N6-Acetyl-LL-2,6-diaminoheptanedioate => LL-2,6-Diaminoheptanedioate. N6-Acetyl-LL-2,6-diaminoheptanedioate + H2O <=> Acetate + LL-2,6-Diaminoheptanedioate (R02733, EC 3.5.1.47). Catalysed by N-acetyldiaminopimelate deacetylase: CQJ30_07515.
8) LL-2,6-Diaminoheptanedioate <=> meso-2,6-Diaminoheptanedioate (R02735, EC 5.1.1.7). Catalysed by diaminopimelate epimerase: CQJ30_10540.
9) meso-2,6-Diaminoheptanedioate => L-Lysine. meso-2,6-Diaminoheptanedioate <=> L-Lysine + CO2 (R00451, EC 4.1.1.20). Catalysed by diaminopimelate decarboxylase: lysA (CQJ30_11655).

## Methionine biosynthesis, aspartate => homoserine => methionine (module M00017, complete in this genome)
1) L-Aspartate => 4-Phospho-L-aspartate. Reaction R00480 (CQJ30_08530, CQJ30_09950), as in step 1 of module M00525.
2) 4-Phospho-L-aspartate => L-Aspartate 4-semialdehyde. Reaction R02291 (CQJ30_08525), as in step 2 of module M00525.
3) L-Aspartate 4-semialdehyde => L-Homoserine. L-Homoserine + NAD+ <=> L-Aspartate 4-semialdehyde + NADH + H+ (R01773, EC 1.1.1.3). Catalysed by homoserine dehydrogenase: CQJ30_09795, CQJ30_16630. Alternatively: L-Homoserine + NADP+ <=> L-Aspartate 4-semialdehyde + NADPH + H+ (R01775, EC 1.1.1.3). Catalysed by homoserine dehydrogenase: CQJ30_09795, CQJ30_16630.
4) L-Homoserine => O-Succinyl-L-homoserine. Succinyl-CoA + L-Homoserine <=> CoA + O-Succinyl-L-homoserine (R01777, EC 2.3.1.46). Catalysed by homoserine O-succinyltransferase/O-acetyltransferase: CQJ30_04890.
5) O-Succinyl-L-homoserine => L-Cystathionine. O-Succinyl-L-homoserine + L-Cysteine <=> L-Cystathionine + Succinate (R03260, EC 2.5.1.48). Catalysed by cystathionine gamma-synthase: CQJ30_16975.
6) From the product of step 3: L-Homoserine => O-Phospho-L-homoserine. ATP + L-Homoserine <=> ADP + O-Phospho-L-homoserine (R01771, EC 2.7.1.39). Catalysed by homoserine kinase: CQJ30_16620.
7) O-Phospho-L-homoserine => L-Cystathionine. Reaction R13363. No gene is listed for this step.
8) L-Cystathionine => L-Homocysteine. L-Cystathionine + H2O <=> L-Homocysteine + Ammonia + Pyruvate (R01286, EC 4.4.1.13). Catalysed by cysteine-S-conjugate beta-lyase: CQJ30_16980; cysteine-S-conjugate beta-lyase: CQJ30_14765.
9) L-Homocysteine => L-Methionine. 5-Methyltetrahydrofolate + L-Homocysteine <=> Tetrahydrofolate + L-Methionine (R00946, EC 2.1.1.13). Catalysed by 5-methyltetrahydrofolate--homocysteine methyltransferase: metH (CQJ30_08715); methionine synthase / methylenetetrahydrofolate reductase (NADH): CQJ30_08710.

## Histidine biosynthesis, PRPP => histidine (module M00026, complete in this genome)
1) 5-Phospho-alpha-D-ribose 1-diphosphate => 1-(5-Phospho-D-ribosyl)-ATP. 1-(5-Phospho-D-ribosyl)-ATP + Diphosphate <=> ATP + 5-Phospho-alpha-D-ribose 1-diphosphate (R01071, EC 2.4.2.17). Catalysed by ATP phosphoribosyltransferase: CQJ30_11815; ATP phosphoribosyltransferase regulatory subunit: hisZ (CQJ30_11820).
2) 1-(5-Phospho-D-ribosyl)-ATP => Phosphoribosyl-AMP. 1-(5-Phospho-D-ribosyl)-ATP + H2O <=> Phosphoribosyl-AMP + Diphosphate (R04035, EC 3.6.1.31). Catalysed by phosphoribosyl-AMP cyclohydrolase / phosphoribosyl-ATP pyrophosphohydrolase: CQJ30_11785.
3) Phosphoribosyl-AMP => 5-(5-Phospho-D-ribosylaminoformimino)-1-(5-phosphoribosyl)-imidazole-4-carboxamide. Phosphoribosyl-AMP + H2O <=> 5-(5-Phospho-D-ribosylaminoformimino)-1-(5-phosphoribosyl)-imidazole-4-carboxamide (R04037, EC 3.5.4.19). Catalysed by phosphoribosyl-AMP cyclohydrolase / phosphoribosyl-ATP pyrophosphohydrolase: CQJ30_11785.
4) 5-(5-Phospho-D-ribosylaminoformimino)-1-(5-phosphoribosyl)-imidazole-4-carboxamide <=> N-(5'-Phospho-D-1'-ribulosylformimino)-5-amino-1-(5''-phospho-D-ribosyl)-4-imidazolecarboxamide (R04640, EC 5.3.1.16). Catalysed by phosphoribosylformimino-5-aminoimidazole carboxamide ribotide isomerase: hisA (CQJ30_11795).
5) N-(5'-Phospho-D-1'-ribulosylformimino)-5-amino-1-(5''-phospho-D-ribosyl)-4-imidazolecarboxamide => D-erythro-1-(Imidazol-4-yl)glycerol 3-phosphate. N-(5'-Phospho-D-1'-ribulosylformimino)-5-amino-1-(5''-phospho-D-ribosyl)-4-imidazolecarboxamide + L-Glutamine <=> D-erythro-1-(Imidazol-4-yl)glycerol 3-phosphate + 1-(5'-Phosphoribosyl)-5-amino-4-imidazolecarboxamide + L-Glutamate (R04558, EC 4.3.2.10). Catalysed by imidazole glycerol-phosphate synthase subunit HisF: CQJ30_11790; imidazole glycerol-phosphate synthase subunit HisH: hisH (CQJ30_11800).
6) D-erythro-1-(Imidazol-4-yl)glycerol 3-phosphate => 3-(Imidazol-4-yl)-2-oxopropyl phosphate. D-erythro-1-(Imidazol-4-yl)glycerol 3-phosphate <=> 3-(Imidazol-4-yl)-2-oxopropyl phosphate + H2O (R03457, EC 4.2.1.19). Catalysed by imidazoleglycerol-phosphate dehydratase: CQJ30_11805.
7) 3-(Imidazol-4-yl)-2-oxopropyl phosphate => L-Histidinol phosphate. L-Histidinol phosphate + 2-Oxoglutarate <=> 3-(Imidazol-4-yl)-2-oxopropyl phosphate + L-Glutamate (R03243, EC 2.6.1.9). Catalysed by histidinol-phosphate aminotransferase: CQJ30_05045, CQJ30_11780.
8) L-Histidinol phosphate => L-Histidinol. L-Histidinol phosphate + H2O <=> L-Histidinol + Orthophosphate (R03013, EC 3.1.3.15). Catalysed by histidinol-phosphatase (PHP family): CQJ30_11825.
9) L-Histidinol => L-Histidinal. L-Histidinol + NAD+ <=> L-Histidinal + NADH + H+ (R03012, EC 1.1.1.23). Catalysed by histidinol dehydrogenase: hisD (CQJ30_11810).
10) L-Histidinal => L-Histidine. L-Histidinal + H2O + NAD+ <=> L-Histidine + NADH + H+ (R01163, EC 1.1.1.23). Catalysed by histidinol dehydrogenase: hisD.

## Glycolysis, core module involving three-carbon compounds (module M00002, complete in this genome)
1) Glycerone phosphate <=> D-Glyceraldehyde 3-phosphate. D-Glyceraldehyde 3-phosphate <=> Glycerone phosphate (R01015, EC 5.3.1.1). Catalysed by triosephosphate isomerase (TIM): CQJ30_15835.
2) D-Glyceraldehyde 3-phosphate <=> 3-Phospho-D-glyceroyl phosphate. D-Glyceraldehyde 3-phosphate + Orthophosphate + NAD+ <=> 3-Phospho-D-glyceroyl phosphate + NADH + H+ (R01061, EC 1.2.1.12, 1.2.1.59). Catalysed by glyceraldehyde 3-phosphate dehydrogenase (phosphorylating): gap (CQJ30_15845); glyceraldehyde-3-phosphate dehydrogenase (NAD(P)+) (phosphorylating): CQJ30_13475. Alternatively: D-Glyceraldehyde 3-phosphate + Orthophosphate + NADP+ <=> 3-Phospho-D-glyceroyl phosphate + NADPH + H+ (R01063, EC 1.2.1.59). Catalysed by glyceraldehyde-3-phosphate dehydrogenase (NAD(P)+) (phosphorylating): CQJ30_13475.
3) 3-Phospho-D-glyceroyl phosphate <=> 3-Phospho-D-glycerate. ATP + 3-Phospho-D-glycerate <=> ADP + 3-Phospho-D-glyceroyl phosphate (R01512, EC 2.7.2.3). Catalysed by phosphoglycerate kinase: pgk (CQJ30_15840).
4) 3-Phospho-D-glycerate <=> 2-Phospho-D-glycerate. 2-Phospho-D-glycerate <=> 3-Phospho-D-glycerate (R01518, EC 5.4.2.12). Catalysed by 2,3-bisphosphoglycerate-independent phosphoglycerate mutase: CQJ30_15830.
5) 2-Phospho-D-glycerate <=> Phosphoenolpyruvate. 2-Phospho-D-glycerate <=> Phosphoenolpyruvate + H2O (R00658, EC 4.2.1.11). Catalysed by enolase 1/2/3: CQJ30_15825.
6) Phosphoenolpyruvate => Pyruvate. ATP + Pyruvate <=> ADP + Phosphoenolpyruvate (R00200, EC 2.7.1.40). Catalysed by pyruvate kinase: pyk (CQJ30_13545).

## Tryptophan biosynthesis, chorismate => tryptophan (module M00023, complete in this genome)
1) Chorismate => Anthranilate. Chorismate + Ammonia <=> Anthranilate + Pyruvate + H2O (R00985, EC 4.1.3.27). Catalysed by anthranilate synthase component I: CQJ30_05100; anthranilate synthase component II: CQJ30_05105. Alternatively: Chorismate + L-Glutamine <=> Anthranilate + Pyruvate + L-Glutamate (R00986, EC 4.1.3.27). Catalysed by anthranilate synthase component I: CQJ30_05100; anthranilate synthase component II: CQJ30_05105.
2) Anthranilate => N-(5-Phospho-D-ribosyl)anthranilate. N-(5-Phospho-D-ribosyl)anthranilate + Diphosphate <=> Anthranilate + 5-Phospho-alpha-D-ribose 1-diphosphate (R01073, EC 2.4.2.18). Catalysed by anthranilate phosphoribosyltransferase: trpD (CQJ30_05110).
3) N-(5-Phospho-D-ribosyl)anthranilate <=> 1-(2-Carboxyphenylamino)-1-deoxy-D-ribulose 5-phosphate (R03509, EC 5.3.1.24). Catalysed by phosphoribosylanthranilate isomerase: CQJ30_05120.
4) 1-(2-Carboxyphenylamino)-1-deoxy-D-ribulose 5-phosphate => Indoleglycerol phosphate. 1-(2-Carboxyphenylamino)-1-deoxy-D-ribulose 5-phosphate <=> Indoleglycerol phosphate + CO2 + H2O (R03508, EC 4.1.1.48). Catalysed by indole-3-glycerol phosphate synthase: CQJ30_05115.
5) Indoleglycerol phosphate => L-Tryptophan. L-Serine + Indoleglycerol phosphate <=> L-Tryptophan + D-Glyceraldehyde 3-phosphate + H2O (R02722, EC 4.2.1.20). Catalysed by tryptophan synthase alpha chain: CQJ30_05130; tryptophan synthase beta chain: trpB (CQJ30_05125).

## Cysteine biosynthesis, methionine => cysteine (module M00609, complete in this genome)
1) L-Methionine => S-Adenosyl-L-methionine. Orthophosphate + Diphosphate + S-Adenosyl-L-methionine <=> ATP + L-Methionine + H2O (R00177, EC 2.5.1.6). Catalysed by S-adenosylmethionine synthetase: CQJ30_14235.
2) S-Adenosyl-L-methionine <=> S-Adenosyl-L-homocysteine (R10404, EC 2.1.1.-). Catalysed by putative AdoMet-dependent methyltransferase: CQJ30_10415.
3) S-Adenosyl-L-homocysteine => S-Ribosyl-L-homocysteine. S-Adenosyl-L-homocysteine + H2O <=> S-Ribosyl-L-homocysteine + Adenine (R00194, EC 3.2.2.9). Catalysed by adenosylhomocysteine nucleosidase: CQJ30_12655.
4) S-Ribosyl-L-homocysteine => L-Homocysteine. S-Ribosyl-L-homocysteine <=> (S)-4,5-Dihydroxypentane-2,3-dione + L-Homocysteine (R01291, EC 4.4.1.21). Catalysed by S-ribosylhomocysteine lyase: CQJ30_10410.
5) L-Homocysteine => L-Cystathionine. O-Acetyl-L-serine + L-Homocysteine <=> L-Cystathionine + Acetate (R10305, EC 2.5.1.134). Catalysed by cystathionine beta-synthase (O-acetyl-L-serine): CQJ30_10405.
6) L-Cystathionine => L-Cysteine. L-Cystathionine + H2O <=> L-Cysteine + Ammonia + 2-Oxobutanoate (R01001, EC 4.4.1.1). Catalysed by cystathionine gamma-lyase / homocysteine desulfhydrase: CQJ30_10390.

## Ornithine biosynthesis, glutamate => ornithine (module M00028, complete in this genome)
1) L-Glutamate => N-Acetyl-L-glutamate. Acetyl-CoA + L-Glutamate <=> CoA + N-Acetyl-L-glutamate (R00259, EC 2.3.1.1). Catalysed by glutamate N-acetyltransferase / amino-acid N-acetyltransferase: argJ (CQJ30_02695).
2) N-Acetyl-L-glutamate => N-Acetyl-L-glutamate 5-phosphate. ATP + N-Acetyl-L-glutamate <=> ADP + N-Acetyl-L-glutamate 5-phosphate (R02649, EC 2.7.2.8). Catalysed by acetylglutamate kinase: argB (CQJ30_02700).
3) N-Acetyl-L-glutamate 5-phosphate => N-Acetyl-L-glutamate 5-semialdehyde. N-Acetyl-L-glutamate 5-semialdehyde + Orthophosphate + NADP+ <=> N-Acetyl-L-glutamate 5-phosphate + NADPH + H+ (R03443, EC 1.2.1.38). Catalysed by N-acetyl-gamma-glutamyl-phosphate reductase: CQJ30_02690.
4) N-Acetyl-L-glutamate 5-semialdehyde => N-Acetylornithine. N-Acetylornithine + 2-Oxoglutarate <=> N-Acetyl-L-glutamate 5-semialdehyde + L-Glutamate (R02283, EC 2.6.1.11). Catalysed by acetylornithine/N-succinyldiaminopimelate aminotransferase: CQJ30_02705.
5) N-Acetylornithine => L-Ornithine. N-Acetylornithine + L-Glutamate <=> L-Ornithine + N-Acetyl-L-glutamate (R02282, EC 2.3.1.35). Catalysed by glutamate N-acetyltransferase / amino-acid N-acetyltransferase: argJ.

## Pentose phosphate pathway, non-oxidative phase, fructose-6P => ribose-5P (module M00007, complete in this genome)
1) D-Fructose 6-phosphate + D-Glyceraldehyde 3-phosphate <=> D-Erythrose 4-phosphate + D-Xylulose 5-phosphate (R01067, EC 2.2.1.1). Catalysed by transketolase: tkt (CQJ30_16220).
2) D-Erythrose 4-phosphate + D-Fructose 6-phosphate <=> Sedoheptulose 7-phosphate + D-Glyceraldehyde 3-phosphate. Sedoheptulose 7-phosphate + D-Glyceraldehyde 3-phosphate <=> D-Erythrose 4-phosphate + D-Fructose 6-phosphate (R08575, EC 2.2.1.2). Catalysed by transaldolase: fsa (CQJ30_16225).
3) Sedoheptulose 7-phosphate + D-Glyceraldehyde 3-phosphate <=> D-Ribose 5-phosphate + D-Xylulose 5-phosphate (R01641, EC 2.2.1.1). Catalysed by transketolase: tkt.
4) D-Xylulose 5-phosphate <=> D-Ribulose 5-phosphate. D-Ribulose 5-phosphate <=> D-Xylulose 5-phosphate (R01529, EC 5.1.3.1). Catalysed by ribulose-phosphate 3-epimerase: CQJ30_08030.
5) D-Ribulose 5-phosphate <=> D-Ribose 5-phosphate. D-Ribose 5-phosphate <=> D-Ribulose 5-phosphate (R01056, EC 5.3.1.6). Catalysed by ribose 5-phosphate isomerase B: rpiB (CQJ30_18120).

## Serine biosynthesis, glycerate-3P => serine (module M00020, complete in this genome)
1) 3-Phospho-D-glycerate <=> 3-Phosphonooxypyruvate. 3-Phospho-D-glycerate + NAD+ <=> 3-Phosphonooxypyruvate + NADH + H+ (R01513, EC 1.1.1.95). Catalysed by D-3-phosphoglycerate dehydrogenase / 2-oxoglutarate reductase: CQJ30_14325, CQJ30_15040.
2) 3-Phosphonooxypyruvate <=> O-Phospho-L-serine. O-Phospho-L-serine + 2-Oxoglutarate <=> 3-Phosphonooxypyruvate + L-Glutamate (R04173, EC 2.6.1.52). Catalysed by phosphoserine aminotransferase: CQJ30_15045.
3) O-Phospho-L-serine => L-Serine. O-Phospho-L-serine + H2O <=> L-Serine + Orthophosphate (R00582, EC 3.1.3.3). Catalysed by phosphoserine phosphatase: CQJ30_08730.

## Citrate cycle, first carbon oxidation, oxaloacetate => 2-oxoglutarate (module M00010, complete in this genome)
1) Oxaloacetate + Acetyl-CoA => Citrate. Citrate + CoA <=> Acetyl-CoA + H2O + Oxaloacetate (R00351, EC 2.3.3.5). Catalysed by 2-methylcitrate synthase: CQJ30_13530.
2) Citrate => Isocitrate. Citrate <=> cis-Aconitate + H2O (R01325, EC 4.2.1.3). Catalysed by aconitate hydratase A / 2-methylisocitrate dehydratase: acnA (CQJ30_09130). Then: Isocitrate <=> cis-Aconitate + H2O (R01900, EC 4.2.1.3). Catalysed by aconitate hydratase A / 2-methylisocitrate dehydratase: acnA. Alternatively: Citrate <=> Isocitrate (R01324, EC 4.2.1.3). Catalysed by aconitate hydratase A / 2-methylisocitrate dehydratase: acnA.
3) Isocitrate => 2-Oxoglutarate. Isocitrate + NADP+ <=> Oxalosuccinate + NADPH + H+ (R01899, EC 1.1.1.42). Catalysed by isocitrate dehydrogenase: CQJ30_13525. Then: Oxalosuccinate <=> 2-Oxoglutarate + CO2 (R00268, EC 1.1.1.42). Catalysed by isocitrate dehydrogenase: CQJ30_13525. Alternatively: Isocitrate + NADP+ <=> 2-Oxoglutarate + CO2 + NADPH + H+ (R00267, EC 1.1.1.42). Catalysed by isocitrate dehydrogenase: CQJ30_13525.

## Proline biosynthesis, glutamate => proline (module M00015, complete in this genome)
1) L-Glutamate => L-Glutamyl 5-phosphate. ATP + L-Glutamate <=> ADP + L-Glutamyl 5-phosphate (R00239, EC 2.7.2.11). Catalysed by glutamate 5-kinase: CQJ30_07000.
2) L-Glutamyl 5-phosphate => L-Glutamate 5-semialdehyde. L-Glutamate 5-semialdehyde + Orthophosphate + NADP+ <=> L-Glutamyl 5-phosphate + NADPH + H+ (R03313, EC 1.2.1.41). Catalysed by glutamate-5-semialdehyde dehydrogenase: CQJ30_07005.
3) L-Glutamate 5-semialdehyde => (S)-1-Pyrroline-5-carboxylate. L-Glutamate 5-semialdehyde <=> (S)-1-Pyrroline-5-carboxylate + H2O (R03314). Non-enzymatic.
4) (S)-1-Pyrroline-5-carboxylate => L-Proline. L-Proline + NADP+ <=> (S)-1-Pyrroline-5-carboxylate + NADPH + H+ (R01251, EC 1.5.1.2). Catalysed by pyrroline-5-carboxylate reductase: CQJ30_16530.

## Arginine biosynthesis, ornithine => arginine (module M00844, complete in this genome)
1) Carbamoyl phosphate + L-Ornithine => L-Citrulline. Carbamoyl phosphate + L-Ornithine <=> Orthophosphate + L-Citrulline (R01398, EC 2.1.3.3). Catalysed by ornithine carbamoyltransferase: argF (CQJ30_02720), argF (CQJ30_11980).
2) L-Citrulline + L-Aspartate => N-(L-Arginino)succinate. ATP + L-Citrulline + L-Aspartate <=> AMP + Diphosphate + N-(L-Arginino)succinate (R01954, EC 6.3.4.5). Catalysed by argininosuccinate synthase: CQJ30_02725.
3) N-(L-Arginino)succinate => L-Arginine + Fumarate. N-(L-Arginino)succinate <=> Fumarate + L-Arginine (R01086, EC 4.3.2.1). Catalysed by argininosuccinate lyase: argH (CQJ30_02730), argH (CQJ30_14670).

## Cysteine biosynthesis, serine => cysteine (module M00021, complete in this genome)
1) L-Serine => O-Acetyl-L-serine. L-Serine + Acetyl-CoA <=> O-Acetyl-L-serine + CoA (R00586, EC 2.3.1.30). Catalysed by serine O-acetyltransferase: cysE (CQJ30_00590).
2) O-Acetyl-L-serine + Hydrogen sulfide => L-Cysteine. O-Acetyl-L-serine + Hydrogen sulfide <=> L-Cysteine + Acetate (R00897, EC 2.5.1.47). Catalysed by cysteine synthase: cysK (CQJ30_00405).

## Lysine biosynthesis, succinyl-DAP pathway, aspartate => lysine (module M00016, partly present)
1) L-Aspartate => 4-Phospho-L-aspartate. Reaction R00480 (CQJ30_08530, CQJ30_09950), as in step 1 of module M00525.
2) 4-Phospho-L-aspartate => L-Aspartate 4-semialdehyde. Reaction R02291 (CQJ30_08525), as in step 2 of module M00525.
3) L-Aspartate 4-semialdehyde => (2S,4S)-4-Hydroxy-2,3,4,5-tetrahydrodipicolinate. Reaction R10147 (CQJ30_08535), as in step 3 of module M00525.
4) (2S,4S)-4-Hydroxy-2,3,4,5-tetrahydrodipicolinate => 2,3,4,5-Tetrahydrodipicolinate. Reaction R04198 (CQJ30_11275), as in step 4 of module M00525. Alternatively: Reaction R04199 (CQJ30_11275), as in step 4 of module M00525.
5) 2,3,4,5-Tetrahydrodipicolinate => N-Succinyl-2-L-amino-6-oxoheptanedioate. Reaction R04365. No gene is listed for this step.
6) N-Succinyl-2-L-amino-6-oxoheptanedioate => N-Succinyl-LL-2,6-diaminoheptanedioate. N-Succinyl-LL-2,6-diaminoheptanedioate + 2-Oxoglutarate <=> N-Succinyl-2-L-amino-6-oxoheptanedioate + L-Glutamate (R04475, EC 2.6.1.17). Catalysed by acetylornithine/N-succinyldiaminopimelate aminotransferase: CQJ30_02705.
7) N-Succinyl-LL-2,6-diaminoheptanedioate => LL-2,6-Diaminoheptanedioate. N-Succinyl-LL-2,6-diaminoheptanedioate + H2O <=> Succinate + LL-2,6-Diaminoheptanedioate (R02734, EC 3.5.1.18). Catalysed by succinyl-diaminopimelate desuccinylase: CQJ30_15725.
8) LL-2,6-Diaminoheptanedioate => meso-2,6-Diaminoheptanedioate. Reaction R02735 (CQJ30_10540), as in step 8 of module M00525.
9) meso-2,6-Diaminoheptanedioate => L-Lysine. Reaction R00451 (lysA), as in step 9 of module M00525.

## Shikimate pathway, phosphoenolpyruvate + erythrose-4P => chorismate (module M00022, partly present)
1) Phosphoenolpyruvate + D-Erythrose 4-phosphate => 2-Dehydro-3-deoxy-D-arabino-heptonate 7-phosphate. Phosphoenolpyruvate + D-Erythrose 4-phosphate + H2O <=> 2-Dehydro-3-deoxy-D-arabino-heptonate 7-phosphate + Orthophosphate (R01826, EC 2.5.1.54). Catalysed by 3-deoxy-7-phosphoheptulonate synthase / chorismate mutase: CQJ30_06905.
2) 2-Dehydro-3-deoxy-D-arabino-heptonate 7-phosphate => 3-Dehydroquinate. 2-Dehydro-3-deoxy-D-arabino-heptonate 7-phosphate <=> 3-Dehydroquinate + Orthophosphate (R03083, EC 4.2.3.4). Catalysed by 3-dehydroquinate synthase: CQJ30_09925.
3) 3-Dehydroquinate => 3-Dehydroshikimate. 3-Dehydroquinate <=> 3-Dehydroshikimate + H2O (R03084, EC 4.2.1.10). Catalysed by 3-dehydroquinate dehydratase I: CQJ30_09800.
4) 3-Dehydroshikimate => Shikimate. Reaction R02413. No gene is listed for this step.
5) Shikimate => Shikimate 3-phosphate. ATP + Shikimate <=> ADP + Shikimate 3-phosphate (R02412, EC 2.7.1.71). Catalysed by shikimate kinase: CQJ30_09900.
6) Shikimate 3-phosphate => 5-O-(1-Carboxyvinyl)-3-phosphoshikimate. Phosphoenolpyruvate + Shikimate 3-phosphate <=> Orthophosphate + 5-O-(1-Carboxyvinyl)-3-phosphoshikimate (R03460, EC 2.5.1.19). Catalysed by 3-phosphoshikimate 1-carboxyvinyltransferase: aroA (CQJ30_09920).
7) 5-O-(1-Carboxyvinyl)-3-phosphoshikimate => Chorismate. 5-O-(1-Carboxyvinyl)-3-phosphoshikimate <=> Chorismate + Orthophosphate (R01714, EC 4.2.3.5). Catalysed by chorismate synthase: CQJ30_09915.

## Phenylalanine biosynthesis, chorismate => phenylpyruvate => phenylalanine (module M00024, partly present)
1) Chorismate <=> Prephenate (R01715, EC 5.4.99.5). Catalysed by chorismate mutase: CQJ30_16635; 3-deoxy-7-phosphoheptulonate synthase / chorismate mutase: CQJ30_06905; chorismate mutase / prephenate dehydratase: CQJ30_09910.
2) Prephenate => Phenylpyruvate. Prephenate <=> Phenylpyruvate + H2O + CO2 (R01373, EC 4.2.1.51). Catalysed by chorismate mutase / prephenate dehydratase: CQJ30_09910.
3) Phenylpyruvate => L-Phenylalanine. L-Phenylalanine + 2-Oxoglutarate <=> Phenylpyruvate + L-Glutamate (R00694, EC 2.6.1.1, 2.6.1.9). Catalysed by aspartate aminotransferase: CQJ30_11220; histidinol-phosphate aminotransferase: CQJ30_05045, CQJ30_11780.

## Tyrosine biosynthesis, chorismate => HPP => tyrosine (module M00025, partly present)
1) Chorismate => Prephenate. Reaction R01715 (CQJ30_16635, CQJ30_06905, CQJ30_09910), as in step 1 of module M00024.
2) Prephenate => 3-(4-Hydroxyphenyl)pyruvate. Prephenate + NAD+ <=> 3-(4-Hydroxyphenyl)pyruvate + CO2 + NADH + H+ (R01728, EC 1.3.1.12). Catalysed by prephenate dehydrogenase: CQJ30_06910.
3) 3-(4-Hydroxyphenyl)pyruvate => L-Tyrosine. L-Tyrosine + 2-Oxoglutarate <=> 3-(4-Hydroxyphenyl)pyruvate + L-Glutamate (R00734, EC 2.6.1.1, 2.6.1.9). Catalysed by aspartate aminotransferase: CQJ30_11220; histidinol-phosphate aminotransferase: CQJ30_05045, CQJ30_11780.

## Isoleucine biosynthesis, pyruvate => 2-oxobutanoate (module M00535, partly present)
1) Pyruvate => (R)-2-Methylmalate. Reaction R07399. No gene is listed for this step.
2) (R)-2-Methylmalate => 2-Methylmaleate. (R)-2-Methylmalate <=> 2-Methylmaleate + H2O (R03896, EC 4.2.1.35). Catalysed by 3-isopropylmalate/(R)-2-methylmalate dehydratase large subunit: leuC (CQJ30_14540); 3-isopropylmalate/(R)-2-methylmalate dehydratase small subunit: leuD (CQJ30_14535).
3) 2-Methylmaleate => D-erythro-3-Methylmalate. 2-Methylmaleate + H2O <=> D-erythro-3-Methylmalate (R03898, EC 4.2.1.35). Catalysed by 3-isopropylmalate/(R)-2-methylmalate dehydratase large subunit: leuC; 3-isopropylmalate/(R)-2-methylmalate dehydratase small subunit: leuD.
4) D-erythro-3-Methylmalate => 2-Oxobutanoate. 2-Oxobutanoate + CO2 + NADH + H+ <=> D-erythro-3-Methylmalate + NAD+ (R00994, EC 1.1.1.85). Catalysed by 3-isopropylmalate dehydrogenase: leuB (CQJ30_14545).

## Formaldehyde assimilation, ribulose monophosphate pathway (module M00345, partly present)
1) D-Ribulose 5-phosphate + Formaldehyde <=> D-arabino-Hex-3-ulose 6-phosphate. Reaction R05338. No gene is listed for this step.
2) D-arabino-Hex-3-ulose 6-phosphate <=> D-Fructose 6-phosphate. Reaction R05339. No gene is listed for this step.
3) D-Fructose 6-phosphate <=> D-Fructose 1,6-bisphosphate. ATP + D-Fructose 6-phosphate <=> ADP + D-Fructose 1,6-bisphosphate (R00756, EC 2.7.1.11). Catalysed by 6-phosphofructokinase 1: pfkA (CQJ30_13550).
4) D-Fructose 1,6-bisphosphate <=> D-Glyceraldehyde 3-phosphate. D-Fructose 1,6-bisphosphate <=> Glycerone phosphate + D-Glyceraldehyde 3-phosphate (R01068, EC 4.1.2.13). Catalysed by fructose-bisphosphate aldolase, class I: CQJ30_10070; fructose-bisphosphate aldolase, class II: CQJ30_17465, CQJ30_17510, CQJ30_17515, CQJ30_17570, fba (CQJ30_18185).

## Further reactions
* 2,3,4,5-Tetrahydrodipicolinate => LL-2,6-Diaminoheptanedioate. LL-2,6-Diaminoheptanedioate + 2-Oxoglutarate <=> 2,3,4,5-Tetrahydrodipicolinate + L-Glutamate + H2O (R07613, EC 2.6.1.83). Catalysed by LL-diaminopimelate aminotransferase: CQJ30_14365.
* L-Threonine => 2-Oxobutanoate. L-Threonine <=> 2-Oxobutanoate + Ammonia (R00996, EC 4.3.1.19). Catalysed by threonine dehydratase: CQJ30_14580.
* L-Arginine => L-Ornithine + Urea. L-Arginine + H2O <=> L-Ornithine + Urea (R00551, EC 3.5.3.1). Catalysed by arginase: rocF (CQJ30_01405).
* O-Phospho-L-homoserine => L-Threonine. O-Phospho-L-homoserine + H2O <=> L-Threonine + Orthophosphate (R01466, EC 4.2.3.1). Catalysed by threonine synthase: CQJ30_16625.
* L-Arogenate => L-Phenylalanine. L-Arogenate <=> L-Phenylalanine + H2O + CO2 (R00691, EC 4.2.1.51). Catalysed by chorismate mutase / prephenate dehydratase: CQJ30_09910.
* D-Ribose 5-phosphate => 5-Phospho-alpha-D-ribose 1-diphosphate. ATP + D-Ribose 5-phosphate <=> AMP + 5-Phospho-alpha-D-ribose 1-diphosphate (R01049, EC 2.7.6.1). Catalysed by ribose-phosphate pyrophosphokinase: CQJ30_00290.
* Pyruvate => Oxaloacetate. ATP + Pyruvate + HCO3- <=> ADP + Orthophosphate + Oxaloacetate (R00344, EC 6.4.1.1). Catalysed by pyruvate carboxylase: pyc (CQJ30_07630).
* 3-Methyl-2-oxobutanoic acid => alpha-Isopropylmalate. alpha-Isopropylmalate + CoA <=> Acetyl-CoA + 3-Methyl-2-oxobutanoic acid + H2O (R01213, EC 2.3.3.13). Catalysed by 2-isopropylmalate synthase: CQJ30_14550.
* alpha-Isopropylmalate => (2R,3S)-3-Isopropylmalate. (2R,3S)-3-Isopropylmalate <=> alpha-Isopropylmalate (R10170, EC 4.2.1.33). Catalysed by 3-isopropylmalate/(R)-2-methylmalate dehydratase large subunit: leuC; 3-isopropylmalate/(R)-2-methylmalate dehydratase small subunit: leuD.
* (2R,3S)-3-Isopropylmalate => 4-Methyl-2-oxopentanoate. (2R,3S)-3-Isopropylmalate + NAD+ <=> 4-Methyl-2-oxopentanoate + CO2 + NADH + H+ (R10052, EC 1.1.1.85). Catalysed by 3-isopropylmalate dehydrogenase: leuB.
* L-Aspartate <=> Oxaloacetate. L-Aspartate + 2-Oxoglutarate <=> Oxaloacetate + L-Glutamate (R00355, EC 2.6.1.1). Catalysed by aspartate aminotransferase: CQJ30_11220.
* L-Aspartate => L-Asparagine. ATP + L-Aspartate + L-Glutamine + H2O <=> AMP + Diphosphate + L-Asparagine + L-Glutamate (R00578, EC 6.3.5.4). Catalysed by asparagine synthase (glutamine-hydrolysing): asnB (CQJ30_07410), asnB (CQJ30_14780).
* L-Glutamate => L-Glutamine. ATP + L-Glutamate + Ammonia <=> ADP + Orthophosphate + L-Glutamine (R00253, EC 6.3.1.2). Catalysed by glutamine synthetase: glnA (CQJ30_08885).
* Glycine <=> L-Serine. 5,10-Methylenetetrahydrofolate + Glycine + H2O <=> Tetrahydrofolate + L-Serine (R00945, EC 2.1.2.1). Catalysed by glycine hydroxymethyltransferase: CQJ30_18110.
* L-Serine => Pyruvate. L-Serine <=> Pyruvate + Ammonia (R00220, EC 4.3.1.17, 4.3.1.19). Catalysed by L-serine dehydratase: sdaAB (CQJ30_08060), sdaAA (CQJ30_08065), CQJ30_17155, sdaAA (CQJ30_17160); threonine dehydratase: CQJ30_14580.
* (S)-1-Pyrroline-5-carboxylate => L-Proline. L-Proline + NAD+ <=> (S)-1-Pyrroline-5-carboxylate + NADH + H+ (R01248, EC 1.5.1.2). Catalysed by pyrroline-5-carboxylate reductase: CQJ30_16530.
* O-Phospho-L-serine => L-Cysteine. O-Phospho-L-serine + Hydrogen sulfide <=> L-Cysteine + Orthophosphate (R07274, EC 2.5.1.47). Catalysed by cysteine synthase: cysK.
* L-Histidinol => L-Histidine. L-Histidinol + 2 NAD+ + H2O <=> L-Histidine + 2 NADH + 2 H+ (R01158, EC 1.1.1.23). Catalysed by histidinol dehydrogenase: hisD.
* L-Leucine <=> 4-Methyl-2-oxopentanoate. L-Leucine + 2-Oxoglutarate <=> 4-Methyl-2-oxopentanoate + L-Glutamate (R01090, EC 2.6.1.42). Catalysed by branched-chain amino acid aminotransferase: CQJ30_14280.

## Modules complete in this genome
* Lysine biosynthesis, DAP aminotransferase pathway, aspartate => lysine (M00527)
* Valine/isoleucine biosynthesis, pyruvate => valine / 2-oxobutanoate => isoleucine (M00019)
* Serine biosynthesis, glycerate-3P => serine (M00020)
* Cysteine biosynthesis, serine => cysteine (M00021)
* Tryptophan biosynthesis, chorismate => tryptophan (M00023)
* Histidine biosynthesis, PRPP => histidine (M00026)
* Ornithine biosynthesis, glutamate => ornithine (M00028)
* Citrate cycle, first carbon oxidation, oxaloacetate => 2-oxoglutarate (M00010)
* Glycolysis, core module involving three-carbon compounds (M00002)
* PRPP biosynthesis, ribose-5P => PRPP (M00005)
* Lysine biosynthesis, acetyl-DAP pathway, aspartate => lysine (M00525)
* Pentose phosphate pathway, non-oxidative phase, fructose-6P => ribose-5P (M00007)
* Proline biosynthesis, glutamate => proline (M00015)
* Methionine biosynthesis, aspartate => homoserine => methionine (M00017)
* Threonine biosynthesis, aspartate => homoserine => threonine (M00018)
* Isoleucine biosynthesis, threonine => 2-oxobutanoate => isoleucine (M00570)
* Leucine biosynthesis, 2-oxoisovalerate => 2-oxoisocaproate (M00432)
* Cysteine biosynthesis, methionine => cysteine (M00609)
* Arginine biosynthesis, ornithine => arginine (M00844)
